iDR741 (mbglab/DR_3C_analysis), a genome-scale metabolic model of an organism or community that the file does not name: subsystems with one or two reactions
The model file names no subsystems; reactions are grouped by the subsystem or pathway that their identifiers have in BiGG, VMH, KEGG or MetaCyc, so a group may be only a fragment of its pathway.

- NADH + H+ + 2-C-methyl-D-erythritol2-4-cyclodiphosphate => H2O + 1-Hydroxy-2-methyl-2-butenyl 4-diphosphate + NAD in the cytosol. 2C-methyl-D-erythritol 2,4 cyclodiphosphate dehydratase, no gene assigned.
- H2O + NAD + AIR <=> NADH + 2 Formate + 4 H+ + 4-Amino-5-phosphomethyl-2-methylpyrimidine in the cytosol. 4-amino-2-methyl-5-phosphomethylpyrimidine synthetase, encoded by DR_RS14475.
Subsystem: Cofactor and Prosthetic Group Biosynthesis

- Undecaprenyl-diphospho-N-acetylmuramoyl--N-acetylglucosamine-L-ala-D-glu-meso-2-6-diaminopimeloyl-D-ala-D-ala => peptido_BS + Bactoprenyl diphosphate in the cytosol. Peptidoglycan subunit synthesis, no gene assigned.
Subsystem: Cell wall

- Glycerol-3-phosphate + Ubiquinone-8 => Glycerone-phosphate + Ubiquinol-8 in the cytosol. sn-glycerol 3-phosphate:ubiquinone-8 oxidoreductase (EC 1.1.5.3, 1.1.99.5), encoded by DR_RS05255.
- Glycerol-3-phosphate + 2-Demethylmenaquinone 8 => Glycerone-phosphate + 2-Demethylmenaquinol 8 in the cytosol. anaerobic glycerol-3-phosphate dehydrogenase (EC 1.1.5.3, 1.1.99.5), encoded by DR_RS05255.
Subsystem: glycerol-3-phosphate to cytochrome bo oxidase electron transfer

- H2O + PPi => 2 Phosphate + H+ in the cytosol. diphosphate phosphohydrolase (EC 3.6.1.1), encoded by DR_RS02115 or DR_RS13250.
Subsystem: (aminomethyl)phosphonate degradation

- ATP + Acetate <=> ADP + Acetylphosphate in the cytosol. ATP:acetate phosphotransferase (EC 2.7.2.1, 2.7.2.15), encoded by DR_RS13400.
- Phosphate + Acetyl-CoA <=> CoA + Acetylphosphate in the cytosol. acetyl-CoA:phosphate acetyltransferase (EC 2.3.1.8), encoded by DR_RS00390.
Subsystem: Taurine and hypotaurine metabolism

- Glycerol [cytosol] <=> Glycerol [extracellular space]. glycerol transport in/out via diffusion reversible, encoded by DR_RS09875.
Subsystem: glycerol degradation I

- Sedoheptulose 1,7-bisphosphate <=> Glycerone-phosphate + D-Erythrose4-phosphate in the cytosol. Sedoheptulose 1,7-bisphosphate D-glyceraldehyde-3-phosphate-lyase (EC 4.1.2.13, 4.1.2.-), encoded by DR_RS08125.
- D-fructose-6-phosphate + Glyceraldehyde3-phosphate <=> D-Xylulose5-phosphate + D-Erythrose4-phosphate in the cytosol. D-Fructose 6-phosphate:D-glyceraldehyde-3-phosphate glycolaldehyde transferase (EC 2.2.1.1), encoded by DR_RS11605.
Subsystem: Carbon fixation in photosynthetic organisms

- 2 H+ + 2 O2- => O2 + H2O2 in the cytosol. Superoxide:superoxide oxidoreductase (EC 1.15.1.1), encoded by DR_RS06595 or (DR_RS14605 and DR_RS07910).
Subsystem: superoxide radicals degradation

- Fumarate + Menaquinol 8 <=> Succinate + Menaquinone 8 in the cytosol. fumarate reductase (EC 1.3.99.1), encoded by DR_RS04925.
- Fumarate + 2-Demethylmenaquinol 8 <=> Succinate + 2-Demethylmenaquinone 8 in the cytosol. fumarate reductase (EC 1.3.99.1), encoded by DR_RS04925.
Subsystem: Citric Acid Cycle

- NADH [cytosol] + 4.5 H+ [cytosol] + Ubiquinone-8 [cytosol] => NAD [cytosol] + 3.5 H+ [extracellular space] + Ubiquinol-8 [cytosol]. NADH dehydrogenase (ubiquinone-8 & 3.5 protons) (EC 7.1.1.2), encoded by (DR_RS07710 and DR_RS07680 and DR_RS07650 and DR_RS07645 and DR_RS07665 and DR_RS07685 and DR_RS07675 and DR_RS07670 and DR_RS07640 and DR_RS07655 and DR_RS07660 and DR_RS07695 and DR_RS07705 and DR_RS07700) or DR_RS03765.
Subsystem: Oxidoreduction of electron transfer metabolites

- CoA + Propionyladenylate => AMP + H+ + Propionyl-CoA in the cytosol. Propionyladenylate:CoA propionyltransferase (EC 6.2.1.17, 6.2.1.1), encoded by DR_RS12705 and DR_RS02375.
- Phosphate + Propionyl-CoA <=> CoA + Propionyl phosphate in the cytosol. propanoyl-CoA:phosphate propanoyltransferase (EC 2.3.1.222, 2.3.1.8, 2.3.1.-), encoded by DR_RS00390.
Subsystem: Propanoate metabolism

- NADH + H+ + Ubiquinone-8 => NAD + Ubiquinol-8 in the cytosol. dihydronicotinamide adenine dinucleotide-coenzyme Q reductase (EC 1.6.5.3, 1.6.5.9, 1.6.5.2), encoded by DR_RS05120 and DR_RS04910.
- Succinate + Ubiquinone-8 => Fumarate + Ubiquinol-8 in the cytosol. fumarate reductase complex (i.e. FRD, involved in anaerobic respiration, repressed in aerobic respiration) (EC 1.3.5.1, 1.3.99.1), encoded by DR_RS04930 or DR_RS04925 or DR_RS04915 or DR_RS04920.
Subsystem: aerobic respiration I (cytochrome c)

- ATP + Glycerol => ADP + H+ + Glycerol-3-phosphate in the cytosol. ATP:glycerol 3-phosphotransferase (EC 2.7.1.30), encoded by DR_RS09870.
- H2O + NAD + D-Glyceraldehyde => NADH + 2 H+ + Glycerate in the cytosol. D-Glyceraldehyde:NAD+ oxidoreductase (EC 1.2.1.3), encoded by DR_RS15345.
Subsystem: Glycerolipid metabolism

- NAD + 3-Hydroxyisobutyrate <=> NADH + H+ + 3-Oxo-2-methylpropanoate in the cytosol. 3-Hydroxy-2-methylpropanoate:NAD+ oxidoreductase (EC 1.1.1.31), encoded by DR_RS14315 and DR_RS07615.
Subsystem: Valine, leucine, and isoleucine metabolism

- NAD + Dihydrolipoamide <=> NADH + H+ + Lipoamide in the cytosol. Dihydrolipoamide:NAD+ oxidoreductase (EC 1.8.1.4), encoded by DR_RS12195 and DR_RS12995.
Subsystem: TCA cycle

- FAD + Succinate + H+ => Fumarate + FADH2 in the cytosol. Succinate:(acceptor) oxidoreductase (EC 1.3.99.1), encoded by DR_RS04925.
Subsystem: Carbon fixation pathways in prokaryotes

- NADP + H+ + Reducedferredoxin => NADPH + Oxidizedferredoxin in the cytosol. Ferredoxin:NADP+ oxidoreductase (EC 1.18.1.2), encoded by DR_RS02550.
Subsystem: Respiratory chain

- ATP + Sedoheptulose7-phosphate => ADP + H+ + Sedoheptulose 1,7-bisphosphate in the cytosol. ATP:Sedoheptulose 7-phosphate 1-phosphotransferase (EC 2.7.1.11), encoded by DR_RS03300.
Subsystem: sedoheptulose bisphosphate bypass

- NADP + D-glucose-6-phosphate => NADPH + H+ + 6-phospho-D-glucono-1-5-lactone in the cytosol. D-glucose-6-phosphate:NADP+ 1-oxidoreductase (EC 1.1.1.49, 1.1.1.363), encoded by DR_RS08160.
Subsystem: pentose phosphate pathway (oxidative branch) I

- H2O + Formyl-methanofurans + 2 Oxidizedferredoxin <=> CO2 + H+ + Methanofurans + 2 Reducedferredoxin in the cytosol. rxn46184_c0 (EC 1.2.7.12), encoded by DR_RS14400.
Subsystem: methanogenesis from H2 and CO2

- S-Ribosylhomocysteine => Homocysteine + 4-5-dihydroxy-2-3-pentanedione in the cytosol. S-ribosylhomocysteine lyase (EC 4.4.1.21), encoded by DR_RS12280.
Subsystem: S-adenosyl-L-methionine cycle I

- H2S2O3 + O-Acetyl-L-serine + trdrd => Acetate + H+ + Sulfite + L-Cysteine + trdox in the cytosol. O3-acetyl-L-serine:thiosulfate 2-amino-2-carboxyethyltransferase (reducing, L-cysteine-forming) (EC 2.5.1.47, 2.5.1.49), encoded by DR_RS04080.
- H2O + Adenosine 3-5-bisphosphate => Phosphate + AMP in the cytosol. Adenosine 3',5'-bisphosphate 3'-phosphohydrolase (EC 3.1.3.7), encoded by DR_RS08695.
Subsystem: Cysteine Metabolism

- H2O + D-O-Phosphoserine => Phosphate + D-Serine in the cytosol. D-O-Phosphoserine phosphohydrolase (EC 3.1.3.3), encoded by DR_RS15585.
Subsystem: Amino acids and related molecules

- NADH + O2 + 2 H+ + 1-Hydroxy-2-naphthoate => H2O + NAD + CO2 + 1,2-Naphthalenediol in the cytosol. 1-hydroxy-2-naphthoate,NADH:oxygen oxidoreductase (2-hydroxylating, decarboxylating) (EC 1.14.13.135, 1.14.13.1), encoded by DR_RS15820.
Subsystem: Polycyclic aromatic hydrocarbon degradation

- S-Dihydroorotate + Menaquinone 8 => Orotate + Menaquinol 8 in the cytosol. dihydroorotic acid (menaquinone-8) (EC 1.3.3.1), encoded by DR_RS02585.
- H+ + dATP + GMP <=> GDP + dADP in the cytosol. guanylate kinase (GMP:dATP), encoded by DR_RS11765.
Subsystem: Purine and Pyrimidine Biosynthesis

- H2O + ATP + Selenomethionine => Phosphate + PPi + H+ + Se-Adenosylselenomethionine in the cytosol. ATP:L-selenomethione S-adenosyltransferase (EC 2.5.1.6), encoded by DR_RS03335.
Subsystem: Selenoamino acid metabolism

- L-Glutamate + L-3-Cyanoalanine <=> H2O + gamma-Glutamyl-beta-cyanoalanine in the cytosol. (5-Glutamyl)-peptide:amino-acid 5-glutamyltransferase (EC 2.3.2.2), encoded by DR_RS07800.
Subsystem: Cyanoamino acid metabolism

- Muconolactone <=> H+ + cis,cis-Muconate in the cytosol. 2,5-Dihydro-5-oxofuran-2-acetate lyase (decyclizing) (EC 5.5.1.1), encoded by DR_RS09580.
Subsystem: catechol degradation to beta-ketoadipate

- Isopentenyldiphosphate + all-trans-Hexaprenyl diphosphate => PPi + H+ + all-trans-Heptaprenyl diphosphate in the cytosol. trans-hexaprenyltranstransferase (EC 2.5.1.30, 2.5.1.-), encoded by DR_RS04820.
Subsystem: Teichoic acid biosynthesis

- ATP + NH3 + Undecaprenyl-diphospho-N-acetylmuramoyl-(N-acetylglucosamine)-L-alanyl-D-glutamyl-L-lysyl-D-alanyl-D-alanine => ADP + Phosphate + H+ + Undecaprenyl-diphospho-N-acetylmuramoyl-(N-acetylglucosamine)-L-alanyl-D-glutaminyl-L-lysyl-D-alanyl-D-alanine in the cytosol. Undecaprenyl-diphospho-N-acetylmuramoyl-(N-acetylglucosamine)- (EC 6.3.1.2), encoded by DR_RS02330.
Subsystem: Peptidoglycan Metabolism

- H2O + two linked disacharide pentapeptide and tetrapeptide murein units (uncrosslinked, middle of chain) <=> D-Alanine + two linked disacharide tetrapeptide murein units (uncrosslinked, middle of chain) in the cytosol. murein D,D-carboxypeptidase (murein5p4p) (periplasm) (EC 3.4.16.4), encoded by DR_RS00905.
- H2O + two disacharide linked murein units, pentapeptide crosslinked tetrapeptide (A2pm->D-ala) (middle of chain) <=> D-Alanine + two disacharide linked murein units, tetrapeptide corsslinked tetrapeptide (A2pm->D-ala) (middle of chain) in the cytosol. murein D,D-carboxypeptidase (murein5px4p) (periplasm) (EC 3.4.16.4), encoded by DR_RS00905.
Subsystem: Murein Biosynthesis

- ATP + BIOT => PPi + Biotinyl-5-AMP in the cytosol. Biotin:CoA ligase (AMP-forming) (EC 6.2.1.11, 6.3.4.10, 6.3.4.11, 6.3.4.9, 6.3.4.15), encoded by DR_RS12035.
- Biotinyl-5-AMP + Apo-[carboxylase] <=> AMP + H+ + Holo-[carboxylase] in the cytosol. Biotinyl-5'-AMP:apo-[carboxylase] ligase (AMP-forming) (EC 6.3.4.11, 6.3.4.10, 6.3.4.9, 6.3.4.15), encoded by DR_RS12035.
Subsystem: Biotin metabolism

- NAD + Homoisocitrate <=> NADH + H+ + Oxaloglutarate in the cytosol. (1R,2S)-1-hydroxybutane-1,2,4-tricarboxylate:NAD+ oxidoreductase (decarboxylating) (EC 1.1.1.87, 1.1.1.155), encoded by DR_RS08550.
- H+ + Oxaloglutarate => CO2 + 2-Oxoadipate in the cytosol. (1R,2S)-1-hydroxybutane-1,2,4-tricarboxylate:NAD+ oxidoreductase (decarboxylating) (EC 1.1.1.87), encoded by DR_RS08550.
Subsystem: Threonine and Lysine Metabolism

- H2O + GTP => Formate + H+ + 7,8-Dihydroneopterin 3'-triphosphate in the cytosol. GTP 7,8-8,9-dihydrolase (EC 3.5.4.16), encoded by DR_RS00190.
- S-Adenosyl-L-methionine + 2-Demethylmenaquinol 8 <=> S-Adenosyl-homocysteine + H+ + Menaquinol 8 in the cytosol. S-adenosylmethione:2-demthylmenaquinole methyltransferase (menaquinone 8) (EC 2.1.1.163), encoded by DR_RS12380.
Subsystem: superpathway of chorismate metabolism

- L-Aspartate [extracellular space] + H+ [extracellular space] <=> L-Aspartate [cytosol] + H+ [cytosol]. Aspartate-H+ symport, encoded by DR_RS03415.
Subsystem: Transport, Vacuolar

- ATP + Phosphate <=> ADP + PPi in the cytosol. polyphosphate kinase (EC 2.7.4.1), encoded by DR_RS09935.
Subsystem: Respiration

- NADH + O2 + 2 H+ + SALC => H2O + NAD + CO2 + Catechol in the cytosol. salicylate,NADH:oxygen oxidoreductase (1-hydroxylating, decarboxylating) (EC 1.14.13.1), encoded by DR_RS15820.
Subsystem: Dioxin degradation

- Isopentenyldiphosphate + Farnesyldiphosphate => PPi + H+ + trans,trans,cis-Geranylgeranyl diphosphate in the cytosol. Farnesyl diphosphate:Isopentenyl diphosphate farnesyl cistransferase (EC 2.5.1.-), encoded by DR_RS12585.
Subsystem: rubber biosynthesis

- Phosphoenolpyruvate + Glycerone <=> Pyruvate + Glycerone-phosphate in the cytosol. Phosphoenolpyruvate:glycerone phosphotransferase (EC 2.7.1.121), encoded by DR_RS15710 or DR_RS15715 or DR_RS15720.
Subsystem: glycerol degradation V

- H2O + GSH <=> L-Glutamate + Cys-Gly in the cytosol. glutathione gamma-glutamylaminopeptidase (EC 3.4.19.13, 2.3.2.2), encoded by DR_RS07800.
- H2O + Cys-Gly <=> Glycine + L-Cysteine in the cytosol. L-cysteinylglycine dipeptidase (EC 3.4.11.1, 3.4.13.-, 3.4.13.18, 3.4.11.23, 3.4.11.2), encoded by DR_RS06755 or (DR_RS02465 and DR_RS06415) or DR_RS03725.
Subsystem: Glutathione metabolism

- NAD + 6-Phospho-D-gluconate => NADH + CO2 + D-Ribulose5-phosphate in the cytosol. rxn11040 (EC 1.1.1.343, 1.1.1.44), encoded by DR_RS08155.
Subsystem: heterolactic fermentation

- S-Adenosyl-L-methionine + UroporphyrinogenIII <=> S-Adenosyl-homocysteine + H+ + Precorrin 1 in the cytosol. S-adenosyl-L-methionine:uroporphyrinogen-III C-methyltransferase (EC 2.1.1.107), encoded by DR_RS13635.
- S-Adenosyl-L-methionine + Precorrin 1 <=> S-Adenosyl-homocysteine + Precorrin 2 in the cytosol. S-adenosyl-L-methionine:precorrin-1 C-methyltransferase (EC 2.1.1.107), encoded by DR_RS13635.
Subsystem: adenosylcobalamin biosynthesis II (aerobic)

- L-Alanine <=> D-Alanine in the cytosol. alanine racemase (EC 5.1.1.1), encoded by DR_RS05600.
- ATP + 2 D-Alanine => ADP + Phosphate + H+ + Ala-Ala in the cytosol. D-AlanineD-Alanine ligase (ADP-forming) (EC 6.3.2.4), encoded by DR_RS01875.
Subsystem: D-Alanine metabolism

- ATP + CoA + Acetoacetate => PPi + AMP + H+ + Acetoacetyl-CoA in the cytosol. Acetoacetate:CoA ligase (AMP-forming) (EC 6.2.1.16), encoded by DR_RS15135 and DR_RS01745 and DR_RS08640.
Subsystem: Butanoate metabolism

- Succinyl-CoA + Acetoacetate <=> Succinate + Acetoacetyl-CoA in the cytosol. succinyl-CoA:acetoacetate CoA-transferase (EC 2.8.3.5), encoded by (DR_RS13845 and DR_RS13915) or (DR_RS13845 and DR_RS13920).
Subsystem: Synthesis and degradation of ketone bodies

- Isopentenyldiphosphate + Geranylgeranyl diphosphate => PPi + H+ + pendp in the cytosol. geranylgeranyl-diphosphate:isopentenyl-diphosphate transtransferase (EC 2.5.1.81), encoded by DR_RS04820.
Subsystem: ophiobolin F biosynthesis

- UDP-N-acetylglucosamine + Undecaprenylphosphate <=> UMP + Undecaprenyl diphospho N-acetyl-glucosamine in the cytosol. UDP-N-acetyl-D-glucosamine:undecaprenyl-phosphate N-acetyl-D-glucosamine phosphotransferase (EC 2.7.8.33), encoded by DR_RS07985.
Subsystem: enterobacterial common antigen biosynthesis

- Isopentenyldiphosphate + pendp => PPi + H+ + all-trans-Hexaprenyl diphosphate in the cytosol. PPTT (EC 2.5.1.-, 2.5.1.33), encoded by DR_RS04820.
Subsystem: Quinone Biosynthesis

- ATP + CoA + ocdca => PPi + AMP + H+ + strcoa in the cytosol. acyl-coenzyme A ligase (EC 6.2.1.3), encoded by DR_RS15135 and DR_RS01745 and DR_RS08640.
- ATP + CoA + Myristic acid => PPi + AMP + H+ + Myristoyl-CoA in the cytosol. acyl-coenzyme A ligase (EC 6.2.1.3), encoded by DR_RS15135 and DR_RS01745 and DR_RS08640.
Subsystem: long-chain fatty acid activation

- H2O + 2-Oxepanone <=> H+ + 6-Hydroxyhexanoate in the cytosol. epsilon-Caprolactone lactonohydrolase (EC 3.1.1.17, 3.1.1.-), encoded by DR_RS01440.
Subsystem: Caprolactam degradation

- 3 H+ + 3 Malonyl-CoA + 4-Coumaroyl-CoA => 4 CoA + 3 CO2 + Isosalipurpol in the cytosol. Malonyl-CoA:4-Coumaroyl-CoA malonyltransferase(cyclizing) (EC 2.3.1.74), encoded by DR_RS15225.
Subsystem: Flavonoid biosynthesis

- AMP + Triphosphate <=> ADP + PPi in the cytosol. adenylate kinase (Inorganic triphosphate), encoded by DR_RS10860.
Subsystem: Nucleotide Metabolism

- H+ [extracellular space] + Uracil [extracellular space] <=> H+ [cytosol] + Uracil [cytosol]. Uracil permease (EC 2.A.40.-.-), encoded by DR_RS11715 or DR_RS11715.
Subsystem: Transport, periplasmatic

- H2O + 4-Nitrophenyl phosphate => Phosphate + PNP in the cytosol. 4-Nitrophenyl phosphate phosphohydrolase (EC 3.1.3.1, 3.1.3.41, 3.1.3.2), encoded by DR_RS15680 and DR_RS03410.
Subsystem: Aminobenzoate degradation

- S-Dihydroorotate + Ubiquinone-8 => Orotate + Ubiquinol-8 in the cytosol. (S)-dihydroorotate:quinone oxidoreductase (EC 1.3.3.1, 1.3.5.2), encoded by DR_RS02585.
Subsystem: superpathway of histidine, purine, and pyrimidine biosynthesis

- UDP-N-acetylglucosamine + H+ + HMA => UDP-3-O-(beta-hydroxymyristoyl)-N-acetylglucosamine + ACP in the cytosol. (R)-3-Hydroxytetradecanoly-[acyl-carrier-protein]:UDP-N-acetyl-glucosamine 3-O-(3-hydroxytetradecanoyl)transferase (EC 2.3.1.129), encoded by DR_RS09950.
Subsystem: Lipopolysaccharide biosynthesis

- ATP + Decanoate + ACP => PPi + AMP + H+ + Decanoyl-ACP in the cytosol. acyl-[acyl-carrier-protein] synthetase  (n-C10:0) (EC 6.2.1.20), encoded by DR_RS09950.
Subsystem: 9-decynoate biosynthesis

- H2O2 + trdrd => 2 H2O + trdox in the cytosol. hydrogen peroxide reductase (thioredoxin) (EC 1.11.1.-), encoded by DR_RS04370.
Subsystem: Cofactor and Prosthetic Group Metabolism

- S-Adenosyl-L-methionine + trans-Aconitate <=> S-Adenosyl-homocysteine + (E)-3-(Methoxycarbonyl)pent-2-enedioate in the cytosol. S-adenosyl-L-methionine:(E)-prop-1-ene-1,2,3-tricarboxylate 2'-O-methyltransferase (EC 2.1.1.144), encoded by DR_RS02175.
Subsystem: Alternate Carbon

- ATP + CoA + octadecenoate => PPi + AMP + Octadecenoyl-CoA in the cytosol. fatty-acid--CoA ligase (octadecenoate), encoded by DR_RS15135 and DR_RS01745 and DR_RS08640.
Subsystem: Fatty acid activation

- H2O + TTP => PPi + 2 H+ + dTMP in the cytosol. Nucleoside triphosphate pyrophosphorylase (dttp) (EC 3.6.1.-), encoded by DR_RS06115.
Subsystem: Nucleotide Salvage Pathway

- H+ + 4-Amino-2-methyl-5-diphosphomethylpyrimidine + (2R,5Z)-4-methyl-5-[2-(phosphonatooxy)ethylidene]-2,5-dihydro-1,3-thiazole-2-carboxylate => CO2 + PPi + Thiamine phosphate in the cytosol. thiamin phosphate synthase (EC 2.5.1.3), encoded by DR_RS14470.
Subsystem: thiamine diphosphate biosynthesis I (E. coli)

- PPi + Adenylated-ThiS-Proteins => ATP + C-terminal Gly-Gly residue in the cytosol. ATP:[ThiS] adenylyltransferase (EC 2.7.7.73), encoded by DR_RS11665.
- 2 H2O + H+ + (2R,5Z)-4-methyl-5-[2-(phosphonatooxy)ethylidene]-2,5-dihydro-1,3-thiazole-2-carboxylate + C-terminal Gly-Gly residue => 1-deoxy-D-xylulose5-phosphate + Iminoglycine + C-terminal Gly-NH-CH(2)-C(O)SH residue in the cytosol. thiazole synthase (EC 2.8.1.10), encoded by DR_RS14460.
Subsystem: thiazole biosynthesis II (aerobic bacteria)

- H+ + Molybdopterin + Mo-molybdopterin <=> H2O + bis(molybdenum cofactor) in the cytosol. rxn41683_c0, encoded by DR_RS03360.
- 2 GTP + bis(molybdenum cofactor) <=> 2 PPi + bis(guanylyl molybdopterin) cofactor in the cytosol. rxn44539_c0 (EC 2.7.7.77), encoded by DR_RS03360.
Subsystem: bis(guanylyl molybdenum cofactor) biosynthesis

- H2O2 + 2-Oxo-6-aminocaproate => H2O + CO2 + 5-Aminopentanoate in the cytosol. RXN-8243, no gene assigned.
Subsystem: L-lysine degradation VII

- CTP + Mo-molybdopterin <=> PPi + MCD in the cytosol. molybdenum cofactor cytidylyltransferase (EC 2.7.7.76), encoded by DR_RS13600.
Subsystem: cytidylyl molybdenum cofactor biosynthesis

- FMNH2 + DMAP <=> Phosphate + 3,3,4,5-tetramethyl-7-[(2S,3S,4R)-2,3,4-trihydroxy-5-(phosphonatooxy)pentyl]-2,3-dihydro-1H,7H-naphtho[1,8-fg]pteridine-9,11(8H,10H)-dione in the cytosol. rxn46694_c0 (EC 2.5.1.129), encoded by DR_RS13405.
Subsystem: prenylated FMNH2 biosynthesis

- GTP + Mo-molybdopterin <=> PPi + MGD in the cytosol. MobA (EC 2.7.7.77), encoded by DR_RS03360.
Subsystem: guanylyl molybdenum cofactor biosynthesis

- NAD + CoA + Pyruvate => NADH + CO2 + Acetyl-CoA in the cytosol. pyruvate:NAD+ 2-oxidoreductase (CoA-acetylating) (EC 1.2.4.1, 1.8.1.4, 2.3.1.12), encoded by (DR_RS12195 and DR_RS12995) or DR_RS01335 or DR_RS01330.
Subsystem: pyruvate fermentation to acetate and lactate I

- H2O + 1-Hydroxy-2-methyl-2-butenyl 4-diphosphate + Oxidized-flavodoxins <=> 2 H+ + 2-C-methyl-D-erythritol2-4-cyclodiphosphate + Reduced-flavodoxins in the cytosol. rxn43581_c0 (EC 1.17.7.3), encoded by DR_RS01995.
Subsystem: methylerythritol phosphate pathway I

- O2 + 4-Hydroxyphenylacetate + FADH2 => H2O + FAD + Homoprotocatechuate + H+ in the cytosol. 4 HPA 3-hydroxylase (EC 1.14.14.9), encoded by DR_RS14710.
Subsystem: 4-hydroxyphenylacetate degradation

- H2O + (2R)-2-(alpha-D-Glucopyranosyloxy)-3-(phosphonooxy)propanoate <=> Phosphate + (2R)-2-(alpha-D-glucopyranosyloxy)-3-hydroxypropanoate in the cytosol. alpha-D-glucosyl-3-phospho-D-glycerate phosphohydrolase (EC 3.1.3.85), encoded by DR_RS05655.
Subsystem: glucosylglycerate biosynthesis I

- 1,4-Dihydroxy-6-naphthoate + Glycerone => Cyclic de-hypoxanthine futalosine in the cytosol. RXN-10622, encoded by DR_RS05210.
Subsystem: superpathway of menaquinol-8 biosynthesis II

- Octanoyl-ACP + Gcv-H <=> H+ + ACP + N(6)-octanoyl-L-lysine residue in the cytosol. octanoyl:GcvH transferase (EC 2.3.1.181), encoded by DR_RS03945.
Subsystem: lipoate biosynthesis and incorporation III (Bacillus)

- Phosphate + Maltotetraose => Glucose-1-phosphate + Amylotriose in the cytosol. maltodextrin phosphorylase (EC 2.4.1.1), encoded by DR_RS11270.
Subsystem: glycogen degradation I

- NAD + 2 Fe2+ + H+ <=> NADH + 2 fe3 in the cytosol. Fe2+:NAD+ oxidoreductase (EC 1.16.1.7), no gene assigned.
Subsystem: iron reduction and absorption

- H+ [extracellular space] + L-Tyrosine [extracellular space] <=> H+ [cytosol] + L-Tyrosine [cytosol]. L-tyrosine reversible transport via proton symport (EC 2.A.3.1.-), no gene assigned.
Subsystem: Transport, Peroxisomal